A KEGG organism pathway
Organism: Dysgonomonas sp. HDW5A (Prokaryotes > Bacteria > Bacteroidota > Dysgonomonas)
Derived from the reference map by orthology, which does not show that the pathway is active here.

Reaction sequence 1:
1. Acetyl-[acyl-carrier protein] + Malonyl-[acyl-carrier protein] => Acetoacetyl-[acp]. Acetyl-[acyl-carrier protein] + Malonyl-[acyl-carrier protein] <=> Acetoacetyl-[acp] + CO2 + Acyl-carrier protein (R04355, EC 2.3.1.179). Catalysed by 3-oxoacyl-[acyl-carrier-protein] synthase II: fabF (G7050_08730).
2. Acetoacetyl-[acp] => (3R)-3-Hydroxybutanoyl-[acyl-carrier protein]. (3R)-3-Hydroxybutanoyl-[acyl-carrier protein] + NADP+ <=> Acetoacetyl-[acp] + NADPH + H+ (R04533, EC 1.1.1.100). Catalysed by 3-oxoacyl-[acyl-carrier protein] reductase: fabG (G7050_16595).
3. (3R)-3-Hydroxybutanoyl-[acyl-carrier protein] => But-2-enoyl-[acyl-carrier protein]. (3R)-3-Hydroxybutanoyl-[acyl-carrier protein] <=> But-2-enoyl-[acyl-carrier protein] + H2O (R04428, EC 4.2.1.59). Catalysed by UDP-3-O-[3-hydroxymyristoyl] N-acetylglucosamine deacetylase / 3-hydroxyacyl-[acyl-carrier-protein] dehydratase: G7050_08970, G7050_14415.
4. But-2-enoyl-[acyl-carrier protein] => Butyryl-[acp]. Butyryl-[acp] + NAD+ <=> But-2-enoyl-[acyl-carrier protein] + NADH + H+ (R04429, EC 1.3.1.9). Catalysed by enoyl-[acyl-carrier protein] reductase I: G7050_04965; enoyl-[acyl-carrier protein] reductase II: G7050_07620. Alternatively: Butyryl-[acp] + NADP+ <=> But-2-enoyl-[acyl-carrier protein] + NADPH + H+ (R04430, EC 1.3.1.10). Catalysed by enoyl-[acyl-carrier protein] reductase I: G7050_04965.
5. Butyryl-[acp] + Malonyl-[acyl-carrier protein] => 3-Oxohexanoyl-[acp]. Butyryl-[acp] + Malonyl-[acyl-carrier protein] <=> 3-Oxohexanoyl-[acp] + CO2 + Acyl-carrier protein (R04952, EC 2.3.1.179). Catalysed by 3-oxoacyl-[acyl-carrier-protein] synthase II: fabF.
6. 3-Oxohexanoyl-[acp] => (3R)-3-Hydroxyhexanoyl-[acyl-carrier protein]. (3R)-3-Hydroxyhexanoyl-[acyl-carrier protein] + NADP+ <=> 3-Oxohexanoyl-[acp] + NADPH + H+ (R04953, EC 1.1.1.100). Catalysed by 3-oxoacyl-[acyl-carrier protein] reductase: fabG.
7. (3R)-3-Hydroxyhexanoyl-[acyl-carrier protein] => trans-Hex-2-enoyl-[acp]. (3R)-3-Hydroxyhexanoyl-[acyl-carrier protein] <=> trans-Hex-2-enoyl-[acp] + H2O (R04954, EC 4.2.1.59). Catalysed by UDP-3-O-[3-hydroxymyristoyl] N-acetylglucosamine deacetylase / 3-hydroxyacyl-[acyl-carrier-protein] dehydratase: G7050_08970, G7050_14415.
8. trans-Hex-2-enoyl-[acp] => Hexanoyl-[acp]. Hexanoyl-[acp] + NAD+ <=> trans-Hex-2-enoyl-[acp] + NADH + H+ (R04955, EC 1.3.1.9). Catalysed by enoyl-[acyl-carrier protein] reductase I: G7050_04965; enoyl-[acyl-carrier protein] reductase II: G7050_07620. Alternatively: Hexanoyl-[acp] + NADP+ <=> trans-Hex-2-enoyl-[acp] + NADPH + H+ (R04956, EC 1.3.1.10). Catalysed by enoyl-[acyl-carrier protein] reductase I: G7050_04965.
9. Hexanoyl-[acp] + Malonyl-[acyl-carrier protein] => 3-Oxooctanoyl-[acp]. Hexanoyl-[acp] + Malonyl-[acyl-carrier protein] <=> 3-Oxooctanoyl-[acp] + CO2 + Acyl-carrier protein (R04957, EC 2.3.1.179). Catalysed by 3-oxoacyl-[acyl-carrier-protein] synthase II: fabF.
10. 3-Oxooctanoyl-[acp] => (3R)-3-Hydroxyoctanoyl-[acyl-carrier protein]. (3R)-3-Hydroxyoctanoyl-[acyl-carrier protein] + NADP+ <=> 3-Oxooctanoyl-[acp] + NADPH + H+ (R04536, EC 1.1.1.100). Catalysed by 3-oxoacyl-[acyl-carrier protein] reductase: fabG.
11. (3R)-3-Hydroxyoctanoyl-[acyl-carrier protein] => trans-Oct-2-enoyl-[acp]. (3R)-3-Hydroxyoctanoyl-[acyl-carrier protein] <=> trans-Oct-2-enoyl-[acp] + H2O (R04537, EC 4.2.1.59). Catalysed by UDP-3-O-[3-hydroxymyristoyl] N-acetylglucosamine deacetylase / 3-hydroxyacyl-[acyl-carrier-protein] dehydratase: G7050_08970, G7050_14415.
12. trans-Oct-2-enoyl-[acp] => Octanoyl-[acp]. Octanoyl-[acp] + NAD+ <=> trans-Oct-2-enoyl-[acp] + NADH + H+ (R04958, EC 1.3.1.9). Catalysed by enoyl-[acyl-carrier protein] reductase I: G7050_04965; enoyl-[acyl-carrier protein] reductase II: G7050_07620. Alternatively: Octanoyl-[acp] + NADP+ <=> trans-Oct-2-enoyl-[acp] + NADPH + H+ (R04959, EC 1.3.1.10). Catalysed by enoyl-[acyl-carrier protein] reductase I: G7050_04965.
13. Octanoyl-[acp] + Malonyl-[acyl-carrier protein] => 3-Oxodecanoyl-[acp]. Octanoyl-[acp] + Malonyl-[acyl-carrier protein] <=> 3-Oxodecanoyl-[acp] + CO2 + Acyl-carrier protein (R04960, EC 2.3.1.179). Catalysed by 3-oxoacyl-[acyl-carrier-protein] synthase II: fabF.
14. 3-Oxodecanoyl-[acp] => (3R)-3-Hydroxydecanoyl-[acyl-carrier protein]. (3R)-3-Hydroxydecanoyl-[acyl-carrier protein] + NADP+ <=> 3-Oxodecanoyl-[acp] + NADPH (R04534, EC 1.1.1.100). Catalysed by 3-oxoacyl-[acyl-carrier protein] reductase: fabG.
15. (3R)-3-Hydroxydecanoyl-[acyl-carrier protein] => trans-Dec-2-enoyl-[acp]. (3R)-3-Hydroxydecanoyl-[acyl-carrier protein] <=> trans-Dec-2-enoyl-[acp] + H2O (R04535, EC 4.2.1.59). Catalysed by UDP-3-O-[3-hydroxymyristoyl] N-acetylglucosamine deacetylase / 3-hydroxyacyl-[acyl-carrier-protein] dehydratase: G7050_08970, G7050_14415.
16. trans-Dec-2-enoyl-[acp] => Decanoyl-[acp]. Decanoyl-[acp] + NAD+ <=> trans-Dec-2-enoyl-[acp] + NADH + H+ (R04961, EC 1.3.1.9). Catalysed by enoyl-[acyl-carrier protein] reductase I: G7050_04965; enoyl-[acyl-carrier protein] reductase II: G7050_07620. Alternatively: Decanoyl-[acp] + NADP+ <=> trans-Dec-2-enoyl-[acp] + NADPH + H+ (R04962, EC 1.3.1.10). Catalysed by enoyl-[acyl-carrier protein] reductase I: G7050_04965.
17. Decanoyl-[acp] + Malonyl-[acyl-carrier protein] => 3-Oxododecanoyl-[acp]. Decanoyl-[acp] + Malonyl-[acyl-carrier protein] <=> 3-Oxododecanoyl-[acp] + CO2 + Acyl-carrier protein (R04963, EC 2.3.1.179). Catalysed by 3-oxoacyl-[acyl-carrier-protein] synthase II: fabF.
18. 3-Oxododecanoyl-[acp] => (3R)-3-Hydroxydodecanoyl-[acyl-carrier protein]. (3R)-3-Hydroxydodecanoyl-[acyl-carrier protein] + NADP+ <=> 3-Oxododecanoyl-[acp] + NADPH + H+ (R04964, EC 1.1.1.100). Catalysed by 3-oxoacyl-[acyl-carrier protein] reductase: fabG.
19. (3R)-3-Hydroxydodecanoyl-[acyl-carrier protein] => trans-Dodec-2-enoyl-[acp]. (3R)-3-Hydroxydodecanoyl-[acyl-carrier protein] <=> trans-Dodec-2-enoyl-[acp] + H2O (R04965, EC 4.2.1.59). Catalysed by UDP-3-O-[3-hydroxymyristoyl] N-acetylglucosamine deacetylase / 3-hydroxyacyl-[acyl-carrier-protein] dehydratase: G7050_08970, G7050_14415.
20. trans-Dodec-2-enoyl-[acp] => Dodecanoyl-[acyl-carrier protein]. Dodecanoyl-[acyl-carrier protein] + NAD+ <=> trans-Dodec-2-enoyl-[acp] + NADH + H+ (R04724, EC 1.3.1.9). Catalysed by enoyl-[acyl-carrier protein] reductase I: G7050_04965; enoyl-[acyl-carrier protein] reductase II: G7050_07620. Alternatively: Dodecanoyl-[acyl-carrier protein] + NADP+ <=> trans-Dodec-2-enoyl-[acp] + NADPH + H+ (R04725, EC 1.3.1.10). Catalysed by enoyl-[acyl-carrier protein] reductase I: G7050_04965.
21. Dodecanoyl-[acyl-carrier protein] + Malonyl-[acyl-carrier protein] => 3-Oxotetradecanoyl-[acp]. Dodecanoyl-[acyl-carrier protein] + Malonyl-[acyl-carrier protein] <=> 3-Oxotetradecanoyl-[acp] + CO2 + Acyl-carrier protein (R04726, EC 2.3.1.179). Catalysed by 3-oxoacyl-[acyl-carrier-protein] synthase II: fabF.
22. 3-Oxotetradecanoyl-[acp] => (3R)-3-Hydroxytetradecanoyl-[acyl-carrier protein]. (3R)-3-Hydroxytetradecanoyl-[acyl-carrier protein] + NADP+ <=> 3-Oxotetradecanoyl-[acp] + NADPH + H+ (R04566, EC 1.1.1.100). Catalysed by 3-oxoacyl-[acyl-carrier protein] reductase: fabG.
23. (3R)-3-Hydroxytetradecanoyl-[acyl-carrier protein] => trans-Tetradec-2-enoyl-[acp]. (3R)-3-Hydroxytetradecanoyl-[acyl-carrier protein] <=> trans-Tetradec-2-enoyl-[acp] + H2O (R04568, EC 4.2.1.59). Catalysed by UDP-3-O-[3-hydroxymyristoyl] N-acetylglucosamine deacetylase / 3-hydroxyacyl-[acyl-carrier-protein] dehydratase: G7050_08970, G7050_14415.
24. trans-Tetradec-2-enoyl-[acp] => Tetradecanoyl-[acp]. Tetradecanoyl-[acp] + NAD+ <=> trans-Tetradec-2-enoyl-[acp] + NADH + H+ (R04966, EC 1.3.1.9). Catalysed by enoyl-[acyl-carrier protein] reductase I: G7050_04965; enoyl-[acyl-carrier protein] reductase II: G7050_07620. Alternatively: Tetradecanoyl-[acp] + NADP+ <=> trans-Tetradec-2-enoyl-[acp] + NADPH + H+ (R04967, EC 1.3.1.10). Catalysed by enoyl-[acyl-carrier protein] reductase I: G7050_04965.
25. Tetradecanoyl-[acp] + Malonyl-[acyl-carrier protein] => 3-Oxohexadecanoyl-[acp]. Tetradecanoyl-[acp] + Malonyl-[acyl-carrier protein] <=> 3-Oxohexadecanoyl-[acp] + CO2 + Acyl-carrier protein (R04968, EC 2.3.1.179). Catalysed by 3-oxoacyl-[acyl-carrier-protein] synthase II: fabF.
26. 3-Oxohexadecanoyl-[acp] => (3R)-3-Hydroxypalmitoyl-[acyl-carrier protein]. (3R)-3-Hydroxypalmitoyl-[acyl-carrier protein] + NADP+ <=> 3-Oxohexadecanoyl-[acp] + NADPH + H+ (R04543, EC 1.1.1.100). Catalysed by 3-oxoacyl-[acyl-carrier protein] reductase: fabG.
27. (3R)-3-Hydroxypalmitoyl-[acyl-carrier protein] => trans-Hexadec-2-enoyl-[acp]. (3R)-3-Hydroxypalmitoyl-[acyl-carrier protein] <=> trans-Hexadec-2-enoyl-[acp] + H2O (R04544, EC 4.2.1.59). Catalysed by UDP-3-O-[3-hydroxymyristoyl] N-acetylglucosamine deacetylase / 3-hydroxyacyl-[acyl-carrier-protein] dehydratase: G7050_08970, G7050_14415.
28. trans-Hexadec-2-enoyl-[acp] => Hexadecanoyl-[acp]. Hexadecanoyl-[acp] + NAD+ <=> trans-Hexadec-2-enoyl-[acp] + NADH + H+ (R04969, EC 1.3.1.9). Catalysed by enoyl-[acyl-carrier protein] reductase I: G7050_04965; enoyl-[acyl-carrier protein] reductase II: G7050_07620. Alternatively: Hexadecanoyl-[acp] + NADP+ <=> trans-Hexadec-2-enoyl-[acp] + NADPH + H+ (R04970, EC 1.3.1.10). Catalysed by enoyl-[acyl-carrier protein] reductase I: G7050_04965.

Reaction sequence 2 (genes listed for only part of it):
1. Acetyl-CoA => Malonyl-CoA. Reaction R00742. No gene is listed for this step.
2. Malonyl-CoA => Malonyl-[acyl-carrier protein]. Malonyl-CoA + Acyl-carrier protein <=> CoA + Malonyl-[acyl-carrier protein] (R01626, EC 2.3.1.39). Catalysed by [acyl-carrier-protein] S-malonyltransferase: fabD (G7050_11165).
3. From the substrate of step 1: Acetyl-CoA => Acetyl-[acyl-carrier protein]. Reaction R01624. No gene is listed for this step.
4. Acetyl-[acyl-carrier protein] + Malonyl-[acyl-carrier protein] => Acetoacetyl-[acp]. Reaction R04355 (fabF), as in step 1 of reaction sequence 1.
* Alternative to steps 3-4: Acetyl-CoA + Malonyl-[acyl-carrier protein] => Acetoacetyl-[acp]. Acetyl-CoA + Malonyl-[acyl-carrier protein] <=> Acetoacetyl-[acp] + CoA + CO2 (R10707, EC 2.3.1.180). Catalysed by 3-oxoacyl-[acyl-carrier-protein] synthase III: G7050_00990, G7050_11015.

Further reactions:
* Hexadecanoic acid => Palmitoyl-CoA. ATP + Hexadecanoic acid + CoA <=> AMP + Palmitoyl-CoA + Diphosphate (R01280, EC 6.2.1.3). Catalysed by long-chain-fatty-acid---CoA ligase: G7050_03190, G7050_03965, G7050_16700.
* Hexadecanoyl-[acp] => 3-Oxostearoyl-[acp]. Hexadecanoyl-[acp] + Malonyl-[acyl-carrier protein] <=> 3-Oxostearoyl-[acp] + Acyl-carrier protein + CO2 (R07762, EC 2.3.1.179). Catalysed by 3-oxoacyl-[acyl-carrier-protein] synthase II: fabF.
* 3-Oxostearoyl-[acp] => (3R)-3-Hydroxyoctadecanoyl-[acyl-carrier protein]. 3-Oxostearoyl-[acp] + NADPH + H+ <=> (3R)-3-Hydroxyoctadecanoyl-[acyl-carrier protein] + NADP+ (R07763, EC 1.1.1.100). Catalysed by 3-oxoacyl-[acyl-carrier protein] reductase: fabG.
* (2E)-Octadecenoyl-[acp] => Octadecanoyl-[acyl-carrier protein]. (2E)-Octadecenoyl-[acp] + NADH + H+ <=> Octadecanoyl-[acyl-carrier protein] + NAD+ (R07765, EC 1.3.1.9). Catalysed by enoyl-[acyl-carrier protein] reductase I: G7050_04965; enoyl-[acyl-carrier protein] reductase II: G7050_07620.
* Links Octadecanoyl-[acyl-carrier protein] and Oleoyl-[acyl-carrier protein]. Octadecanoyl-[acyl-carrier protein] + 2 Reduced ferredoxin + Oxygen + 2 H+ <=> Oleoyl-[acyl-carrier protein] + 2 Oxidized ferredoxin + 2 H2O (R03370, EC 1.14.19.2). Catalysed by acyl-[acyl-carrier protein] desaturase: G7050_00525.

The pathway described above: Fatty acid metabolism - Dysgonomonas sp. HDW5A
KEGG pathway dys01212
Class: Pathway map

Modules complete in this genome:
* beta-Oxidation, acyl-CoA synthesis (M00086)
* Fatty acid biosynthesis, elongation (M00083)
